Fatty acid biosynthesis in Enterobacter roggenkampii
Subsystem of 1812935.7 (emmamglass/ProbioticsAndWomensHealth), a genome-scale metabolic model of Enterobacter roggenkampii. It holds 40 reactions and 36 genes.
The model file names no subsystems; reactions are grouped by the subsystem or pathway that their identifiers have in BiGG, VMH, KEGG or MetaCyc, so a group may be only a fragment of its pathway.
The model names genes by KEGG entries, such as plw:D5F53_31075. These are probably homologs, not this organism's own genes.

1. (3R)-3-Hydroxypalmitoyl-[acyl-carrier-protein]:NADP+ oxidoreductase, EC 1.1.1.100, 2.3.1.85, 2.3.1.86
   R-3-hydroxypalmitoyl-acyl-carrierprotein- + NADP + 2 H+ <=> 3-oxohexadecanoyl-acp + NADPH  (cytosol)
   Genes: plw:D5F53_31075 or ern:BFV67_20755 or jeo:JMA_08720 or ern:BFV67_05545 or pib:BBD41_26560 or sof:NCTC11214_00598 or ecln:ECNIH4_14105 or mphl:MPHLCCUG_04234 or kba:A0U89_04040 or sgn:SGRA_2894 or pxl:BS614_00855 or mfun:GXM21_03100 or noo:FE634_09970 or hqi:H9L05_06265

2. 3-oxoacyl-[acyl-carrier-protein] synthase, EC 2.3.1.179, 2.3.1.180, 2.3.1.41
   Myristoyl-ACP + Malonyl-acyl-carrierprotein- <=> CO2 + 3-oxohexadecanoyl-acp + ACP  (cytosol)
   Genes: ern:BFV67_15545 or ern:BFV67_08140 or ern:BFV67_20745 or aok:A3BBH6_12050 or ern:BFV67_20760 or sof:NCTC11214_00600

3. 3-oxo-hexanoyl-[acyl-carrier protein] synthase, EC 2.3.1.179, 2.3.1.180, 2.3.1.41
   Butyryl-ACP + Malonyl-acyl-carrierprotein- <=> CO2 + 3-Oxohexanoyl-[acp] + ACP  (cytosol)
   Genes: ern:BFV67_15545 or ern:BFV67_08140 or ern:BFV67_20745 or aok:A3BBH6_12050 or ern:BFV67_20760 or sof:NCTC11214_00600

4. 3-Hydroxyhexanoyl-[Acyl-Carrier Protein] Reductase, EC 1.1.1.100, 2.3.1.85, 2.3.1.86
   D-3-Hydroxyhexanoyl-[acp] + NADP <=> 3-Oxohexanoyl-[acp] + NADPH  (cytosol)
   Genes: plw:D5F53_31075 or ern:BFV67_20755 or jeo:JMA_08720 or ern:BFV67_05545 or pib:BBD41_26560 or sof:NCTC11214_00598 or ecln:ECNIH4_14105 or mphl:MPHLCCUG_04234 or kba:A0U89_04040 or sgn:SGRA_2894 or pxl:BS614_00855 or mfun:GXM21_03100 or noo:FE634_09970 or hqi:H9L05_06265

5. 3-oxo-decanoyl-[acyl-carrier protein] synthase, EC 2.3.1.179, 2.3.1.180, 2.3.1.41
   Octanoyl-ACP + Malonyl-acyl-carrierprotein- <=> CO2 + 3-oxodecanoyl-acp + ACP  (cytosol)
   Genes: ern:BFV67_15545 or ern:BFV67_08140 or ern:BFV67_20745 or aok:A3BBH6_12050 or ern:BFV67_20760 or sof:NCTC11214_00600

6. (3R)-3-Hydroxydecanoyl-[acyl-carrier-protein]:NADP+ oxidoreductase, EC 1.1.1.100, 2.3.1.85, 2.3.1.86
   (R)-3-Hydroxydecanoyl-[acyl-carrier protein] + NADP <=> 3-oxodecanoyl-acp + NADPH + H+  (cytosol)
   Genes: plw:D5F53_31075 or ern:BFV67_20755 or jeo:JMA_08720 or ern:BFV67_05545 or pib:BBD41_26560 or sof:NCTC11214_00598 or ecln:ECNIH4_14105 or mphl:MPHLCCUG_04234 or kba:A0U89_04040 or sgn:SGRA_2894 or pxl:BS614_00855 or mfun:GXM21_03100 or noo:FE634_09970 or hqi:H9L05_06265

7. Beta-Ketoacyl-Acp Synthetase, EC 2.3.1.179, 2.3.1.180, 2.3.1.41
   Dodecanoyl-ACP + Malonyl-acyl-carrierprotein- <=> CO2 + 3-oxotetradecanoyl-acp + ACP  (cytosol)
   Genes: ern:BFV67_15545 or ern:BFV67_08140 or ern:BFV67_20745 or aok:A3BBH6_12050 or ern:BFV67_20760 or sof:NCTC11214_00600

8. 3-Oxo-Meristoyl-[Acyl-Carrier Protein] Reductase, EC 1.1.1.100, 2.3.1.85, 2.3.1.86
   HMA + NADP <=> 3-oxotetradecanoyl-acp + NADPH  (cytosol)
   Genes: plw:D5F53_31075 or ern:BFV67_20755 or jeo:JMA_08720 or ern:BFV67_05545 or pib:BBD41_26560 or sof:NCTC11214_00598 or ecln:ECNIH4_14105 or mphl:MPHLCCUG_04234 or kba:A0U89_04040 or sgn:SGRA_2894 or pxl:BS614_00855 or mfun:GXM21_03100 or noo:FE634_09970 or hqi:H9L05_06265

9. 3-oxo-octanoyl-[acyl-carrier protein] synthase, EC 2.3.1.179, 2.3.1.180, 2.3.1.41
   H+ + Hexanoyl-ACP + Malonyl-acyl-carrierprotein- <=> CO2 + 3-oxooctanoyl-acp + ACP  (cytosol)
   Genes: ern:BFV67_15545 or ern:BFV67_08140 or ern:BFV67_20745 or aok:A3BBH6_12050 or ern:BFV67_20760 or sof:NCTC11214_00600

10. (3R)-3-Hydroxyoctanoyl-[acyl-carrier-protein]:NADP+ oxidoreductase, EC 1.1.1.100, 2.3.1.85, 2.3.1.86
   (R)-3-Hydroxyoctanoyl-[acyl-carrier protein] + NADP <=> 3-oxooctanoyl-acp + NADPH + H+  (cytosol)
   Genes: plw:D5F53_31075 or ern:BFV67_20755 or jeo:JMA_08720 or ern:BFV67_05545 or pib:BBD41_26560 or sof:NCTC11214_00598 or ecln:ECNIH4_14105 or mphl:MPHLCCUG_04234 or kba:A0U89_04040 or sgn:SGRA_2894 or pxl:BS614_00855 or mfun:GXM21_03100 or noo:FE634_09970 or hqi:H9L05_06265

11. Acetoacetyl-[Acyl-Carrier Protein] Synthase, EC 2.3.1.179, 2.3.1.180, 2.3.1.41
   Malonyl-acyl-carrierprotein- + Acetyl-ACP <=> CO2 + Acetoacetyl-ACP + ACP  (cytosol)
   Genes: ern:BFV67_15545 or ern:BFV67_08140 or ern:BFV67_20745 or aok:A3BBH6_12050 or ern:BFV67_20760 or sof:NCTC11214_00600

12. (3R)-3-Hydroxybutanoyl-[acyl-carrier protein]:NADP+ oxidoreductase, EC 1.1.1.100, 2.3.1.85, 2.3.1.86
   (R)-3-Hydroxybutanoyl-[acyl-carrier protein] + NADP <=> Acetoacetyl-ACP + NADPH  (cytosol)
   Genes: plw:D5F53_31075 or ern:BFV67_20755 or jeo:JMA_08720 or ern:BFV67_05545 or pib:BBD41_26560 or sof:NCTC11214_00598 or ecln:ECNIH4_14105 or mphl:MPHLCCUG_04234 or kba:A0U89_04040 or sgn:SGRA_2894 or pxl:BS614_00855 or mfun:GXM21_03100 or noo:FE634_09970 or hqi:H9L05_06265

13. 3-oxo-dodecanoyl-[acyl-carrier protein] synthase, EC 2.3.1.179, 2.3.1.180, 2.3.1.41
   Decanoyl-ACP + Malonyl-acyl-carrierprotein- <=> CO2 + 3-oxododecanoyl-acp + ACP  (cytosol)
   Genes: ern:BFV67_15545 or ern:BFV67_08140 or ern:BFV67_20745 or aok:A3BBH6_12050 or ern:BFV67_20760 or sof:NCTC11214_00600

14. 3-Oxo-Dodecanoyl-[Acyl-Carrier Protein] Reductase, EC 1.1.1.100, 2.3.1.85, 2.3.1.86
   D-3-Hydroxydodecanoyl-[acp] + NADP <=> 3-oxododecanoyl-acp + NADPH  (cytosol)
   Genes: plw:D5F53_31075 or ern:BFV67_20755 or jeo:JMA_08720 or ern:BFV67_05545 or pib:BBD41_26560 or sof:NCTC11214_00598 or ecln:ECNIH4_14105 or mphl:MPHLCCUG_04234 or kba:A0U89_04040 or sgn:SGRA_2894 or pxl:BS614_00855 or mfun:GXM21_03100 or noo:FE634_09970 or hqi:H9L05_06265

15. 3-Oxoacyl-[Acyl-Carrier-Protein] Synthase Homolog, EC 2.3.1.-, 2.3.1.179, 2.3.1.41
   H+ + hexadecanoyl-acp + Malonyl-acyl-carrierprotein- <=> 3-Oxostearoyl-[acp] + CO2 + ACP  (cytosol)
   Genes: ern:BFV67_15545 or ern:BFV67_08140 or ern:BFV67_20745 or aok:A3BBH6_12050 or ern:BFV67_20760 or sof:NCTC11214_00600

16. FabD, EC 2.3.1.39, 2.3.1.85, 2.3.1.86
   H+ + Malonyl-CoA + ACP <=> CoA + Malonyl-acyl-carrierprotein-  (cytosol)
   Genes: ern:BFV67_20285 or ern:BFV67_08125

17. C-acyltransferase(decarboxylating, oxoacyl- and enoyl-reducing), EC 1.3.1.9, 2.3.1.86
   Myristoyl-ACP + NAD <=> (2E)-Tetradecenoyl-[acp] + NADH + 2 H+  (cytosol)
   Genes: ecle:ECNIH2_12385 or stk:STP_0206 or ern:BFV67_09390

18. C-acyltransferase(decarboxylating, oxoacyl- and enoyl-reducing and, EC 1.3.1.10, 2.3.1.85
   NADP + Myristoyl-ACP <=> NADPH + 2 H+ + (2E)-Tetradecenoyl-[acp]  (cytosol)
   Genes: ecle:ECNIH2_12385

19. Fatty-Acid Synthase, EC 2.3.1.85, 2.3.1.86, 4.2.1.59
   HMA <=> H2O + (2E)-Tetradecenoyl-[acp]  (cytosol)
   Genes: eau:DI57_11060 or rgl:CS053_06415 or enc:ECL_00983

20. ACCOACr, EC 6.4.1.2
   ATP + Acetyl-CoA + H2CO3 => ADP + Phosphate + H+ + Malonyl-CoA  (cytosol)
   Genes: pay:PAU_01453 or ern:BFV67_15510 or enc:ECL_04640 or enc:ECL_04641 or eau:DI57_14490

21. Acyl-Coenzyme A Ligase, EC 6.2.1.3
   Palmitate + ATP + CoA => PPi + AMP + H+ + Palmitoyl-CoA  (cytosol)
   Genes: atm:ANT_28660 or ecln:ECNIH4_09555 or bgm:CAL15_20670

22. Fatty-Acid Synthase, EC 2.3.1.85, 2.3.1.86, 4.2.1.58
   (R)-3-Hydroxyoctanoyl-[acyl-carrier protein] <=> H2O + (2E)-Octenoyl-[acp]  (cytosol)
   Genes: eau:DI57_11060 or rgl:CS053_06415 or enc:ECL_00983

23. Enoyl-[Acyl-Carrier-Protein] Reductase (Nadph) (N-C8:0), EC 1.3.1.10, 1.3.1.39, 2.3.1.85
   (2E)-Octenoyl-[acp] + NADPH + H+ <=> Octanoyl-ACP + NADP  (cytosol)
   Genes: ecle:ECNIH2_12385

24. Trans Oct-2-Enoyl-[Acp] Reductase, EC 1.3.1.9, 2.3.1.86
   NAD + Octanoyl-ACP <=> NADH + H+ + (2E)-Octenoyl-[acp]  (cytosol)
   Genes: ecle:ECNIH2_12385 or stk:STP_0206 or ern:BFV67_09390

25. Fatty-Acid Synthase, EC 2.3.1.85, 2.3.1.86, 4.2.1.58
   D-3-Hydroxyhexanoyl-[acp] <=> H2O + (2E)-Hexenoyl-[acp]  (cytosol)
   Genes: eau:DI57_11060 or rgl:CS053_06415 or enc:ECL_00983

26. Enoyl-[Acyl-Carrier-Protein] Reductase (Nadph) (N-C6:0), EC 1.3.1.10, 1.3.1.39, 2.3.1.85
   (2E)-Hexenoyl-[acp] + NADPH + H+ <=> Hexanoyl-ACP + NADP  (cytosol)
   Genes: ecle:ECNIH2_12385

27. Trans Hex-2-Enoyl-[Acp]-Reductase, EC 1.3.1.9, 2.3.1.86
   NAD + Hexanoyl-ACP <=> NADH + H+ + (2E)-Hexenoyl-[acp]  (cytosol)
   Genes: ecle:ECNIH2_12385 or stk:STP_0206 or ern:BFV67_09390

28. Fatty-Acid Synthase, EC 2.3.1.85, 2.3.1.86, 4.2.1.58
   (R)-3-Hydroxydecanoyl-[acyl-carrier protein] <=> H2O + H+ + (2E)-Decenoyl-[acp]  (cytosol)
   Genes: eau:DI57_11060 or rgl:CS053_06415 or enc:ECL_00983

29. 2enoyl-acp reductase (c10:0), EC 1.3.1.9, 2.3.1.86
   Decanoyl-ACP + NAD <=> (2E)-Decenoyl-[acp] + NADH + 2 H+  (cytosol)
   Genes: ecle:ECNIH2_12385 or stk:STP_0206 or ern:BFV67_09390

30. Enoyl-[Acyl-Carrier-Protein] Reductase (Nadph) (N-C10:0), EC 1.3.1.10, 2.3.1.85
   NADPH + 2 H+ + (2E)-Decenoyl-[acp] <=> NADP + Decanoyl-ACP  (cytosol)
   Genes: ecle:ECNIH2_12385

31. decenoyl-[acyl-carrier-protein] delta2-trans-delta3-cis-isomerase, EC 5.3.3.14
   (2E)-Decenoyl-[acp] <=> cis-3-Decenoyl-[acyl-carrier protein]  (cytosol)
   Genes: eau:DI57_11060

32. Crotonoyl-[Acyl-Carrier-Protein] Hydratase, EC 4.2.1.58
   (R)-3-Hydroxybutanoyl-[acyl-carrier protein] <=> H2O + But-2-enoyl-[acyl-carrier protein]  (cytosol)
   Genes: eau:DI57_11060 or rgl:CS053_06415 or enc:ECL_00983

33. 2enoyl-acp reductase (c4:0), EC 1.3.1.9, 2.3.1.86
   Butyryl-ACP + NAD <=> But-2-enoyl-[acyl-carrier protein] + NADH + 2 H+  (cytosol)
   Genes: ecle:ECNIH2_12385 or stk:STP_0206 or ern:BFV67_09390

34. Enoyl-[Acyl-Carrier-Protein] Reductase (Nadph) (N-C4:0), EC 1.3.1.10
   NADPH + 2 H+ + But-2-enoyl-[acyl-carrier protein] <=> NADP + Butyryl-ACP  (cytosol)
   Genes: ecle:ECNIH2_12385

35. Fatty-Acid Synthase, EC 2.3.1.85, 2.3.1.86, 4.2.1.58
   D-3-Hydroxydodecanoyl-[acp] <=> H2O + (2E)-Dodecenoyl-[acp]  (cytosol)
   Genes: eau:DI57_11060 or rgl:CS053_06415 or enc:ECL_00983

36. Trans Dodec-2-Enoyl-[Acp] Reductase, EC 1.3.1.9, 2.3.1.86
   Dodecanoyl-ACP + NAD <=> (2E)-Dodecenoyl-[acp] + NADH + 2 H+  (cytosol)
   Genes: ecle:ECNIH2_12385 or stk:STP_0206 or ern:BFV67_09390

37. Enoyl-[Acyl-Carrier-Protein] Reductase (Nadph) (N-C12:0), EC 1.3.1.10, 1.3.1.39, 2.3.1.85
   NADPH + 2 H+ + (2E)-Dodecenoyl-[acp] <=> NADP + Dodecanoyl-ACP  (cytosol)
   Genes: ecle:ECNIH2_12385

38. Fatty-Acid Synthase, EC 2.3.1.85, 2.3.1.86, 4.2.1.61
   2 H+ + R-3-hydroxypalmitoyl-acyl-carrierprotein- <=> H2O + (2E)-Hexadecenoyl-[acp]  (cytosol)
   Genes: eau:DI57_11060 or rgl:CS053_06415 or enc:ECL_00983

39. Hexadecanoyl-[Acyl-Carrier Protein:Malonyl-Coa, EC 1.3.1.10, 2.3.1.85
   (2E)-Hexadecenoyl-[acp] + NADPH + H+ <=> hexadecanoyl-acp + NADP  (cytosol)
   Genes: ecle:ECNIH2_12385

40. 2enoyl-acp reductase (c16:0), EC 1.3.1.9, 2.3.1.86
   NAD + hexadecanoyl-acp <=> NADH + H+ + (2E)-Hexadecenoyl-[acp]  (cytosol)
   Genes: ecle:ECNIH2_12385 or stk:STP_0206 or ern:BFV67_09390

Genes: plw:D5F53_31075, ern:BFV67_20755, jeo:JMA_08720, ern:BFV67_05545, pib:BBD41_26560, sof:NCTC11214_00598, ecln:ECNIH4_14105, mphl:MPHLCCUG_04234, kba:A0U89_04040, sgn:SGRA_2894, pxl:BS614_00855, mfun:GXM21_03100, noo:FE634_09970, hqi:H9L05_06265, ecle:ECNIH2_12385, stk:STP_0206, ern:BFV67_09390, pay:PAU_01453, ern:BFV67_15510, enc:ECL_04640, enc:ECL_04641, eau:DI57_14490, ern:BFV67_15545, ern:BFV67_08140, ern:BFV67_20745, aok:A3BBH6_12050, ern:BFV67_20760, sof:NCTC11214_00600, atm:ANT_28660, ecln:ECNIH4_09555, bgm:CAL15_20670, ern:BFV67_20285, ern:BFV67_08125, eau:DI57_11060, rgl:CS053_06415, enc:ECL_00983